Fatty Acid Degradation in an organism or community that the file does not name
Subsystem of iYLI647 (erik40021/Modeling_iGEM), a genome-scale metabolic model of an organism or community that the file does not name. It holds 42 reactions.

1. acyl CoA oxidase hexacanoyl CoA peroxisomal (ACOAO9p)
   O2 + Hexacosanoyl CoA n C260CoA -> Hydrogen_peroxide + trans Hexacos 2 enoyl CoA  (peroxisome)

2. 3 hydroxyacyl CoA dehydratase 3 hydroxyhexacosyl CoA peroxisomal (ECOAH11p), EC 4.2.1.17
   trans Hexacos 2 enoyl CoA + H2O <-> S 3 Hydroxyhexacosyl CoA  (peroxisome)

3. 3 hydroxyacyl CoA dehydrogenase 3 oxohexacosyl CoA peroxisomal (HACD10p), EC 1.1.1.35
   S 3 Hydroxyhexacosyl CoA + NAD+ <-> H + 3 Oxohexacosyl CoA + Nicotinamide adenine dinucleotide reduced  (peroxisome)

4. acetyl CoA acyltransferase tetracosanoyl CoA peroxisomal (ACACT9p)
   Coenzyme_A + 3 Oxohexacosyl CoA -> Acetyl_CoA + tetracosanoyl CoA n C240CoA  (peroxisome)

5. fatty acid oxidation tetradecansoyl CoA peroxisomal (FAO240p)
   3 Coenzyme_A + tetracosanoyl CoA n C240CoA + 3 O2 + 3 H2O + 3 NAD+ -> 3 H + 3 Acetyl_CoA + 3 Hydrogen_peroxide + Stearoyl CoA n C180CoA + 3 Nicotinamide adenine dinucleotide reduced  (peroxisome)

6. acyl CoA oxidase octadecanoyl CoA peroxisomal (ACOAO8p)
   O2 + Stearoyl CoA n C180CoA -> Hydrogen_peroxide + trans Octadec 2 enoyl CoA  (peroxisome)

7. 3 hydroxyacyl CoA dehydratase 3 hydroxyoctadecanoyl CoA peroxisomal (ECOAH8p), EC 4.2.1.134, 4.2.1.17
   S 3 Hydroxyoctadecanoyl CoA <-> trans Octadec 2 enoyl CoA + H2O  (peroxisome)

8. 3 hydroxyacyl CoA dehydrogenase 3 oxodecanoyl CoA peroxisomal (HACD4p), EC 1.1.1.211, 1.1.1.35
   H + 3 Oxodecanoyl CoA + Nicotinamide adenine dinucleotide reduced <-> S 3 Hydroxydecanoyl CoA + NAD+  (peroxisome)

9. 3 hydroxyacyl CoA dehydratase 3 hydroxydecanoyl CoA peroxisomal (ECOAH4p), EC 4.2.1.17, 4.2.1.74
   S 3 Hydroxydecanoyl CoA <-> trans Dec 2 enoyl CoA + H2O  (peroxisome)

10. 3 hydroxyacyl CoA dehydrogenase 3 oxodecanoyl CoA peroxisomal (HACD5p), EC 1.1.1.211, 1.1.1.35
   H + 3 Oxododecanoyl CoA + Nicotinamide adenine dinucleotide reduced <-> S 3 Hydroxydodecanoyl CoA + NAD+  (peroxisome)

11. 3 hydroxyacyl CoA dehydratase 3 hydroxydodecanoyl CoA peroxisomal (ECOAH5p), EC 4.2.1.17, 4.2.1.74
   S 3 Hydroxydodecanoyl CoA <-> trans Dodec 2 enoyl CoA + H2O  (peroxisome)

12. 3 Hydroxyacyl CoA dehydrogenase 3 oxotetradecanoyl CoA peroxisomal (HACD6p), EC 1.1.1.211, 1.1.1.35
   H + 3 Oxotetradecanoyl CoA + Nicotinamide adenine dinucleotide reduced <-> S 3 Hydroxytetradecanoyl CoA + NAD+  (peroxisome)

13. 3 hydroxyacyl CoA dehydratase 3 hydroxytetradecanoyl CoA peroxisomal (ECOAH6p), EC 4.2.1.17, 4.2.1.74
   S 3 Hydroxytetradecanoyl CoA <-> trans Tetradec 2 enoyl CoA + H2O  (peroxisome)

14. 3 hydroxyacyl CoA dehydrogenase 3 oxohexadecanoyl CoA peroxisomal (HACD7p), EC 1.1.1.211, 1.1.1.35
   H + 3 Oxohexadecanoyl CoA + Nicotinamide adenine dinucleotide reduced <-> S 3 Hydroxyhexadecanoyl CoA + NAD+  (peroxisome)

15. 3 hydroxyacyl CoA dehydratase 3 hydroxyhexadecanoyl CoA peroxisomal (ECOAH7p), EC 4.2.1.17, 4.2.1.74
   S 3 Hydroxyhexadecanoyl CoA <-> trans Hexadec 2 enoyl CoA + H2O  (peroxisome)

16. 3 hydroxyacyl CoA dehydrogenase 3 oxooctadecanoyl CoA peroxisomal (HACD8p), EC 1.1.1.35
   H + 3 Oxooctadecanoyl CoA + Nicotinamide adenine dinucleotide reduced <-> S 3 Hydroxyoctadecanoyl CoA + NAD+  (peroxisome)

17. TGL
   H2O + 0.01 triglyceride yeast specific -> H + 0.0768 Palmitoyl CoA n C160CoA + 0.0374 Hexadecenoyl CoA n C161CoA + 0.0105 Stearoyl CoA n C180CoA + 0.249 Octadecenoyl CoA n C181CoA + 0.638 Octadecynoyl CoA n C182CoA + 0.01 1 2 Diacylglycerol yeast specific  (cytoplasm)

18. CoA transport peroxisome YL (coatp)
   Coenzyme_A [cytoplasm] <-> Coenzyme_A [peroxisome]

19. acetyl CoA C acetyltransferase octanoyl CoA peroxisomal (ACACT4p), EC 2.3.1.16, 2.3.1.9
   3 Oxodecanoyl CoA + Coenzyme_A -> Acetyl_CoA + Octanoyl CoA n C80CoA  (peroxisome)

20. fatty acid oxidation octanoyl CoA peroxisomal (FAO80p)
   3 Coenzyme_A + Octanoyl CoA n C80CoA + 3 O2 + 3 H2O + 3 NAD+ -> 3 H + 4 Acetyl_CoA + 3 Hydrogen_peroxide + 3 Nicotinamide adenine dinucleotide reduced  (peroxisome)

21. acetyl CoA C acyltransferase decanoyl CoA peroxisomal (ACACT5p), EC 2.3.1.9
   Coenzyme_A + 3 Oxododecanoyl CoA -> Acetyl_CoA + Decanoyl CoA n C100CoA  (peroxisome)

22. acyl CoA oxidase decanoyl CoA peroxisomal (ACOAO4p)
   Decanoyl CoA n C100CoA + O2 -> trans Dec 2 enoyl CoA + Hydrogen_peroxide  (peroxisome)

23. fatty acid oxidation decanoyl CoA peroxisomal YL (FAO100p)
   4 Coenzyme_A + Decanoyl CoA n C100CoA + 4 O2 + 4 H2O + 4 NAD+ -> 4 H + 5 Acetyl_CoA + 4 Hydrogen_peroxide + 4 Nicotinamide adenine dinucleotide reduced  (peroxisome)

24. acetyl CoA C acetyltransferase dodecanoyl peroxisomal (ACACT6p), EC 2.3.1.16, 2.3.1.9
   Coenzyme_A + 3 Oxotetradecanoyl CoA -> Acetyl_CoA + Dodecanoyl CoA n C120CoA  (peroxisome)

25. acyl CoA oxidase dodecanoyl CoA peroxisomal (ACOAO5p)
   Dodecanoyl CoA n C120CoA + O2 -> Hydrogen_peroxide + trans Dodec 2 enoyl CoA  (peroxisome)

26. fatty acid oxidation dodecanoyl CoA peroxisomal YL (FAO120p)
   5 Coenzyme_A + Dodecanoyl CoA n C120CoA + 5 O2 + 5 H2O + 5 NAD+ -> 5 H + 6 Acetyl_CoA + 5 Hydrogen_peroxide + 5 Nicotinamide adenine dinucleotide reduced  (peroxisome)

27. acetyl CoA acyltransferase tetradecanoyl CoA peroxisomal (ACACT7p), EC 2.3.1.155, 2.3.1.16, 2.3.1.9
   Coenzyme_A + 3 Oxohexadecanoyl CoA -> Acetyl_CoA + Tetradecanoyl CoA n C140CoA  (peroxisome)

28. acyl CpA oxidase tetradecanoyl CoA peroxisomal (ACOAO6p)
   Tetradecanoyl CoA n C140CoA + O2 -> Hydrogen_peroxide + trans Tetradec 2 enoyl CoA  (peroxisome)

29. acetyl CoA acyltransferase hexadecanoyl CoA peroxisomal (ACACT8p)
   Coenzyme_A + 3 Oxooctadecanoyl CoA -> Acetyl_CoA + Palmitoyl CoA n C160CoA  (peroxisome)

30. acyl CoA oxidase hexadecanoyl CoA peroxisomal (ACOAO7p)
   Palmitoyl CoA n C160CoA + O2 -> Hydrogen_peroxide + trans Hexadec 2 enoyl CoA  (peroxisome)

31. fatty acid oxidation (FAO141p_even)
   6 Coenzyme_A + 6 O2 + 6 H2O + Tetradecenoyl CoA n C141CoA + 6 NAD+ + Nicotinamide adenine dinucleotide phosphate reduced -> 5 H + 7 Acetyl_CoA + 6 Hydrogen_peroxide + 6 Nicotinamide adenine dinucleotide reduced + NADP+  (peroxisome)

32. Fatty acid oxidation (FAO141p_odd)
   6 Coenzyme_A + 5 O2 + 6 H2O + Tetradecenoyl CoA n C141CoA + 6 NAD+ -> 6 H + 7 Acetyl_CoA + 5 Hydrogen_peroxide + 6 Nicotinamide adenine dinucleotide reduced  (peroxisome)

33. Fatty acid oxidation (FAO161p_even)
   7 Coenzyme_A + 7 O2 + 7 H2O + Hexadecenoyl CoA n C161CoA + 7 NAD+ + Nicotinamide adenine dinucleotide phosphate reduced -> 6 H + 8 Acetyl_CoA + 7 Hydrogen_peroxide + 7 Nicotinamide adenine dinucleotide reduced + NADP+  (peroxisome)

34. Fatty acid oxidation (FAO161p_odd)
   7 Coenzyme_A + 6 O2 + 7 H2O + Hexadecenoyl CoA n C161CoA + 7 NAD+ -> 7 H + 8 Acetyl_CoA + 6 Hydrogen_peroxide + 7 Nicotinamide adenine dinucleotide reduced  (peroxisome)

35. Fatty acid oxidation (FAO181p_even)
   8 Coenzyme_A + 8 O2 + 8 H2O + Octadecenoyl CoA n C181CoA + 8 NAD+ + Nicotinamide adenine dinucleotide phosphate reduced -> 7 H + 9 Acetyl_CoA + 8 Hydrogen_peroxide + 8 Nicotinamide adenine dinucleotide reduced + NADP+  (peroxisome)

36. Fatty acid oxidation (FAO181p_odd)
   8 Coenzyme_A + 7 O2 + 8 H2O + Octadecenoyl CoA n C181CoA + 8 NAD+ -> 8 H + 9 Acetyl_CoA + 7 Hydrogen_peroxide + 8 Nicotinamide adenine dinucleotide reduced  (peroxisome)

37. Fatty acid oxidation (FAO182p_eveneven)
   8 Coenzyme_A + 8 O2 + 8 H2O + Octadecynoyl CoA n C182CoA + 8 NAD+ + 2 Nicotinamide adenine dinucleotide phosphate reduced -> 6 H + 9 Acetyl_CoA + 8 Hydrogen_peroxide + 8 Nicotinamide adenine dinucleotide reduced + 2 NADP+  (peroxisome)

38. Fatty acid oxidation (FAO182p_evenodd)
   8 Coenzyme_A + 7 O2 + 8 H2O + Octadecynoyl CoA n C182CoA + 8 NAD+ + Nicotinamide adenine dinucleotide phosphate reduced -> 7 H + 9 Acetyl_CoA + 7 Hydrogen_peroxide + 8 Nicotinamide adenine dinucleotide reduced + NADP+  (peroxisome)

39. Fatty acid oxidation (FAO182p_oddodd)
   8 Coenzyme_A + 6 O2 + 8 H2O + Octadecynoyl CoA n C182CoA + 8 NAD+ -> 8 H + 9 Acetyl_CoA + 6 Hydrogen_peroxide + 8 Nicotinamide adenine dinucleotide reduced  (peroxisome)

40. fatty acid oxidation hexanoyl CoA peroxisomal YL (FAO60p)
   2 Coenzyme_A + 2 O2 + 2 H2O + 2 NAD+ + hexanoyl_CoA -> 2 H + 3 Acetyl_CoA + 2 Hydrogen_peroxide + 2 Nicotinamide adenine dinucleotide reduced  (peroxisome)

41. fatty acid oxidation butanoyl CoA peroxisomal YL (FAO40p)
   Coenzyme_A + O2 + H2O + NAD+ + butanoyl_CoA -> H + 2 Acetyl_CoA + Hydrogen_peroxide + Nicotinamide adenine dinucleotide reduced  (peroxisome)

42. extracelular lipases TAG (exlip)
   triacylglycerol -> 0.06 Dodecanoate n C120 + 0.03 Glycerol + 0.27 Hexadecanoate n C160 + 0.17 Hexadecenoate n C161 + 0.05 octadecanoate n C180 + 0.24 octadecenoate n C181 + 0.09 octadecadienoate n C182 + 0.1 tetradecanoate n C140 + 0.02 Decanoate n C100  (extracellular)